Xylan Metabolism in an organism or community that the file does not name
Subsystem of YT_bin_37_pep (JianfengLiu1/Biohydrogen_GEMs_iMeta), a genome-scale metabolic model of an organism or community that the file does not name. It holds 4 reactions and 1 gene.
The model file names no subsystems; reactions are grouped by the subsystem or pathway that their identifiers have in BiGG, VMH, KEGG or MetaCyc, so a group may be only a fragment of its pathway.

- H2O + Xylan (4 backbone units, 1 glcur side chain) <=> D-Glucuronate + Xylotetraose in the cytosol. Alpha-glucuronidase, de-branching xylan, no gene assigned.
- 3 H2O + Xylotetraose <=> 4 D-Xylose in the cytosol. Exo-xylosidase, encoded by YT_bin_37_GM001159.
- 2 H2O + Xylotriose <=> 3 D-Xylose in the cytosol. Exo-xylosidase, encoded by YT_bin_37_GM001159.
- H2O + Xylobiose <=> 2 D-Xylose in the cytosol. Exo-xylosidase, encoded by YT_bin_37_GM001159.